One subsystem of Path2Models BMID000000142632, a genome-scale metabolic model of Haemophilus influenzae (strain R2846 / 12): 24 reactions and 12 genes.
The model assigns no subsystems; reactions are grouped by the KEGG pathway of their KEGG reaction, so a group may be only a fragment of its pathway. Arrows are two-way because the pipeline did not curate directions.

- H2O + citraconate(2-) ⇌ D-erythro-3-methylmalate(2-) in the intracellular. R03898 (EC 4.2.1.35), encoded by R2846_1322 or R2846_1323. KEGG R03898.
- NADH(2-) + CO(2) + 2-oxobutanoate ⇌ D-erythro-3-methylmalate(2-) + NAD(+) in the intracellular. (2R,3S)-3-methylmalate:NAD+ oxidoreductase (EC 1.1.1.85, 1.1.1.n5), encoded by R2846_1324. KEGG R00994.
- H(+) + NADH(2-) + (2S)-2-isopropyl-3-oxosuccinate(2-) ⇌ NAD(+) + (2R,3S)-3-isopropylmalate(2-) in the intracellular. 3-Isopropylmalate:NAD+ oxidoreductase (EC 1.1.1.85), encoded by R2846_1324. KEGG R04426.
- (2R,3S)-3-isopropylmalate(2-) ⇌ 2-isopropylmaleate(2-) + H2O in the intracellular. 3-Isopropylmalate hydro-lyase (EC 4.2.1.33), encoded by R2846_1322 or R2846_1323. KEGG R04001.
- (2S)-2-isopropylmalate(2-) ⇌ 2-isopropylmaleate(2-) + H2O in the intracellular. 2-Isopropylmalate hydro-lyase (EC 4.2.1.33), encoded by R2846_1322 or R2846_1323. KEGG R03968.
- H(+) + NADH(2-) + NH4(+) + 4-methyl-2-oxopentanoate ⇌ L-leucine zwitterion + H2O + NAD(+) in the intracellular. L-leucine:NAD+ oxidoreductase (deaminating) (EC 1.4.1.9), encoded by R2846_1151. KEGG R01088.
- 4-methyl-2-oxopentanoate + L-glutamate ⇌ L-leucine zwitterion + 2-oxoglutarate in the intracellular. L-Leucine:2-oxoglutarate aminotransferase (EC 2.6.1.42, 2.6.1.6, 2.6.1.67), encoded by R2846_1151. KEGG R01090.
- 3-methyl-2-oxobutanoate + L-glutamate ⇌ L-valine zwitterion + 2-oxoglutarate in the intracellular. L-Valine:2-oxoglutarate aminotransferase (EC 2.6.1.42, 2.6.1.6), encoded by R2846_1151 or R2846_0295. KEGG R01214.
- 2-oxoglutarate + L-isoleucine zwitterion ⇌ (S)-3-methyl-2-oxovalerate + L-glutamate in the intracellular. L-Isoleucine:2-oxoglutarate aminotransferase (EC 2.6.1.42, 2.6.1.67), encoded by R2846_1151. KEGG R02199.
- H2O + (S)-3-methyl-2-oxovalerate ⇌ (2R,3R)-2,3-dihydroxy-3-methylpentanoate in the intracellular. (R)-2,3-Dihydroxy-3-methylpentanoate hydro-lyase (EC 4.2.1.9), encoded by R2846_1588. KEGG R05070.
- H(+) + (R)-3-hydroxy-3-methyl-2-oxopentanoate + NADPH ⇌ (2R,3R)-2,3-dihydroxy-3-methylpentanoate + NADP(+) in the intracellular. (R)-2,3-Dihydroxy-3-methylpentanoate:NADP+ oxidoreductase (isomerizing) (EC 1.1.1.86), encoded by R2846_1637. KEGG R05068.
- H(+) + 3-hydroxy-3-methyl-2-oxobutanoate + NADPH ⇌ NADP(+) + 2,3-dihydroxy-3-methylbutanoate in the intracellular. (R)-2,3-Dihydroxy-3-methylbutanoate:NADP+ oxidoreductase (isomerizing) (EC 1.1.1.86), encoded by R2846_1637. KEGG R04440.
- 2,3-dihydroxy-3-methylbutanoate ⇌ H2O + 3-methyl-2-oxobutanoate in the intracellular. 2,3-Dihydroxy-3-methylbutanoate hydro-lyase (EC 4.2.1.9), encoded by R2846_1588. KEGG R01209, R04441.
- H2O + acetyl-CoA(4-) + 3-methyl-2-oxobutanoate ⇌ H(+) + CoA + (2S)-2-isopropylmalate(2-) in the intracellular. acetyl-CoA:3-methyl-2-oxobutanoate C-acetyltransferase (thioester-hydrolysing, carboxymethyl-forming) (EC 2.3.3.13, 4.1.3.12), encoded by R2846_1325. KEGG R01213.
- 3-methyl-2-oxobutanoate + L-alanine zwitterion ⇌ L-valine zwitterion + pyruvate in the intracellular. L-Valine:pyruvate aminotransferase (EC 2.6.1.66), encoded by R2846_0295 or R2846_1151. KEGG R01215.
- H(+) + 2-oxobutanoate + pyruvate ⇌ (S)-2-hydroxy-2-ethyl-3-oxobutanoate + CO(2) in the intracellular. pyruvate:2-oxobutanoate acetaldehydetransferase (decarboxylating) (EC 2.2.1.6, 4.1.3.18), encoded by R2846_1058 or R2846_1059 or R2846_1589. KEGG R08648.
- (S)-2-hydroxy-2-ethyl-3-oxobutanoate ⇌ (R)-3-hydroxy-3-methyl-2-oxopentanoate in the intracellular. (S)-2-Aceto-2-hydroxybutanoate:NADP+ oxidoreductase (isomerizing) (EC 1.1.1.86, 5.4.99.3), encoded by R2846_1637. KEGG R05069.
- H(+) + 2 pyruvate ⇌ CO(2) + 2-acetyllactate in the intracellular. pyruvate:pyruvate acetaldehydetransferase (decarboxylating) (EC 2.2.1.6, 4.1.3.18), encoded by R2846_1058 or R2846_1059 or R2846_1589. KEGG R00006, R00226.
- 3-hydroxy-3-methyl-2-oxobutanoate ⇌ 2-acetyllactate in the intracellular. 2-Acetolactate methylmutase (EC 1.1.1.86, 5.4.99.3), encoded by R2846_1637. KEGG R03052, R05071.
- H(+) + (2S)-2-isopropyl-3-oxosuccinate(2-) ⇌ CO(2) + 4-methyl-2-oxopentanoate in the intracellular. R01652 (EC 1.1.1.85), encoded by R2846_1324. KEGG R01652.
- H(+) + NADH(2-) + NH4(+) + 3-methyl-2-oxobutanoate ⇌ L-valine zwitterion + H2O + NAD(+) in the intracellular. L-Valine:NAD+ oxidoreductase(deaminating) (EC 1.4.1.23, 1.4.1.9), encoded by R2846_0295 or R2846_1151. KEGG R01434.
- H2O + L-isoleucine zwitterion + NAD(+) ⇌ H(+) + NADH(2-) + NH4(+) + (S)-3-methyl-2-oxovalerate in the intracellular. L-Isoleucine:NAD+ oxidoreductase(deaminating) (EC 1.4.1.9), encoded by R2846_1151. KEGG R02196.
- NH4(+) + 2-oxobutanoate ⇌ L-threonine zwitterion in the intracellular. L-threonine ammonia-lyase (2-oxobutanoate-forming) (EC 4.3.1.19), encoded by R2846_1587. KEGG R00996.
- H2O + citraconate(2-) ⇌ D-citramalate(2-) in the intracellular. (R)-2-Methylmalate hydro-lyase (EC 4.2.1.35), encoded by R2846_1322 or R2846_1323. KEGG R03896.

Subsystem: Valine, leucine and isoleucine biosynthesis